2-Oxocarboxylic acid metabolism - Devosia ginsengisoli
KEGG pathway dea01210
Organism: Devosia ginsengisoli (Prokaryotes > Bacteria > Alphaproteobacteria > Devosia)
Projected from a reference pathway through KEGG orthologs, so not all of it need apply to this organism.
Class: Pathway map

2-Oxocarboxylic acids, also called 2-oxo acids and alpha-keto acids, are the most elementary set of metabolites that includes pyruvate (2-oxopropanoate), 2-oxobutanoate, oxaloacetate (2-oxosuccinate) and 2-oxoglutarate. This diagram illustrates the architecture of chain extension and modification reaction modules for 2-oxocarboxylic acids. The chain extension module RM001 is a tricarboxylic pathway where acetyl-CoA derived carbon is used to extend the chain length by one. The chain modification modules RM002 (including RM032) and RM033, together with a reductive amination step (RC00006 or RC00036), generate basic and branched-chain amino acids, respectively. The modification module RM030 is used in the biosynthesis of glucosinolates, a class of plant secondary metabolites, for conversion to oxime followed by addition of thio-glucose moiety. Furthermore, the chain extension from 2-oxoadipate to 2-oxosuberate is followed by coenzyme B biosynthesis in methonogenic archaea.

## Valine/isoleucine biosynthesis, pyruvate => valine / 2-oxobutanoate => isoleucine (module M00019, complete in this genome)
1) Pyruvate => (S)-2-Acetolactate. (S)-2-Acetolactate + CO2 <=> 2 Pyruvate (R00226, EC 2.2.1.6). Catalysed by acetolactate synthase I/II/III large subunit: FPZ08_05360, FPZ08_05520, FPZ08_08885, FPZ08_21725; acetolactate synthase I/III small subunit: ilvN (FPZ08_08880).
2) (S)-2-Acetolactate <=> 3-Hydroxy-3-methyl-2-oxobutanoic acid (R05071, EC 1.1.1.86). Catalysed by ketol-acid reductoisomerase: ilvC (FPZ08_08815).
3) 3-Hydroxy-3-methyl-2-oxobutanoic acid => (R)-2,3-Dihydroxy-3-methylbutanoate. (R)-2,3-Dihydroxy-3-methylbutanoate + NADP+ <=> 3-Hydroxy-3-methyl-2-oxobutanoic acid + NADPH + H+ (R04440, EC 1.1.1.86). Catalysed by ketol-acid reductoisomerase: ilvC.
- Alternative to steps 2-3: (S)-2-Acetolactate => (R)-2,3-Dihydroxy-3-methylbutanoate. (R)-2,3-Dihydroxy-3-methylbutanoate + NADP+ <=> (S)-2-Acetolactate + NADPH + H+ (R04439, EC 1.1.1.86). Catalysed by ketol-acid reductoisomerase: ilvC.
4) (R)-2,3-Dihydroxy-3-methylbutanoate => 3-Methyl-2-oxobutanoic acid. (R)-2,3-Dihydroxy-3-methylbutanoate <=> 3-Methyl-2-oxobutanoic acid + H2O (R04441, EC 4.2.1.9). Catalysed by dihydroxy-acid dehydratase: ilvD (FPZ08_13645).
5) 3-Methyl-2-oxobutanoic acid <=> L-Valine. L-Valine + 2-Oxoglutarate <=> 3-Methyl-2-oxobutanoic acid + L-Glutamate (R01214, EC 2.6.1.42). Catalysed by branched-chain amino acid aminotransferase: FPZ08_09580, FPZ08_09995.
6) New starting compound: 2-Oxobutanoate => (S)-2-Aceto-2-hydroxybutanoate. Pyruvate + 2-Oxobutanoate <=> (S)-2-Aceto-2-hydroxybutanoate + CO2 (R08648, EC 2.2.1.6). Catalysed by acetolactate synthase I/II/III large subunit: FPZ08_05360, FPZ08_05520, FPZ08_08885, FPZ08_21725; acetolactate synthase I/III small subunit: ilvN.
7) (S)-2-Aceto-2-hydroxybutanoate <=> (R)-3-Hydroxy-3-methyl-2-oxopentanoate (R05069, EC 1.1.1.86). Catalysed by ketol-acid reductoisomerase: ilvC.
8) (R)-3-Hydroxy-3-methyl-2-oxopentanoate => (R)-2,3-Dihydroxy-3-methylpentanoate. (R)-2,3-Dihydroxy-3-methylpentanoate + NADP+ <=> (R)-3-Hydroxy-3-methyl-2-oxopentanoate + NADPH + H+ (R05068, EC 1.1.1.86). Catalysed by ketol-acid reductoisomerase: ilvC.
9) (R)-2,3-Dihydroxy-3-methylpentanoate => (S)-3-Methyl-2-oxopentanoic acid. (R)-2,3-Dihydroxy-3-methylpentanoate <=> (S)-3-Methyl-2-oxopentanoic acid + H2O (R05070, EC 4.2.1.9). Catalysed by dihydroxy-acid dehydratase: ilvD.
10) (S)-3-Methyl-2-oxopentanoic acid <=> L-Isoleucine. L-Isoleucine + 2-Oxoglutarate <=> (S)-3-Methyl-2-oxopentanoic acid + L-Glutamate (R02199, EC 2.6.1.42). Catalysed by branched-chain amino acid aminotransferase: FPZ08_09580, FPZ08_09995.

## Ornithine biosynthesis, glutamate => ornithine (module M00028, complete in this genome)
1) L-Glutamate => N-Acetyl-L-glutamate. Acetyl-CoA + L-Glutamate <=> CoA + N-Acetyl-L-glutamate (R00259, EC 2.3.1.1). Catalysed by glutamate N-acetyltransferase / amino-acid N-acetyltransferase: argJ (FPZ08_13805).
2) N-Acetyl-L-glutamate => N-Acetyl-L-glutamate 5-phosphate. ATP + N-Acetyl-L-glutamate <=> ADP + N-Acetyl-L-glutamate 5-phosphate (R02649, EC 2.7.2.8). Catalysed by acetylglutamate kinase: argB (FPZ08_19220).
3) N-Acetyl-L-glutamate 5-phosphate => N-Acetyl-L-glutamate 5-semialdehyde. N-Acetyl-L-glutamate 5-semialdehyde + Orthophosphate + NADP+ <=> N-Acetyl-L-glutamate 5-phosphate + NADPH + H+ (R03443, EC 1.2.1.38). Catalysed by N-acetyl-gamma-glutamyl-phosphate reductase: argC (FPZ08_15785).
4) N-Acetyl-L-glutamate 5-semialdehyde => N-Acetylornithine. N-Acetylornithine + 2-Oxoglutarate <=> N-Acetyl-L-glutamate 5-semialdehyde + L-Glutamate (R02283, EC 2.6.1.11). Catalysed by acetylornithine/N-succinyldiaminopimelate aminotransferase: FPZ08_21240.
5) N-Acetylornithine => L-Ornithine. N-Acetylornithine + H2O <=> Acetate + L-Ornithine (R00669, EC 3.5.1.16). Catalysed by acetylornithine deacetylase: argE (FPZ08_18110). Alternatively: N-Acetylornithine + L-Glutamate <=> L-Ornithine + N-Acetyl-L-glutamate (R02282, EC 2.3.1.35). Catalysed by glutamate N-acetyltransferase / amino-acid N-acetyltransferase: argJ.

## Leucine biosynthesis, 2-oxoisovalerate => 2-oxoisocaproate (module M00432, complete in this genome)
1) 3-Methyl-2-oxobutanoic acid + Acetyl-CoA => alpha-Isopropylmalate. alpha-Isopropylmalate + CoA <=> Acetyl-CoA + 3-Methyl-2-oxobutanoic acid + H2O (R01213, EC 2.3.3.13). Catalysed by 2-isopropylmalate synthase: FPZ08_08795.
2) alpha-Isopropylmalate => (2R,3S)-3-Isopropylmalate. alpha-Isopropylmalate <=> 2-Isopropylmaleate + H2O (R03968, EC 4.2.1.33). Catalysed by 3-isopropylmalate/(R)-2-methylmalate dehydratase large subunit: FPZ08_14625, leuC (FPZ08_16215); 3-isopropylmalate/(R)-2-methylmalate dehydratase small subunit: FPZ08_14650, leuD (FPZ08_15780). Then: (2R,3S)-3-Isopropylmalate <=> 2-Isopropylmaleate + H2O (R04001, EC 4.2.1.33). Catalysed by 3-isopropylmalate/(R)-2-methylmalate dehydratase large subunit: FPZ08_14625, leuC; 3-isopropylmalate/(R)-2-methylmalate dehydratase small subunit: FPZ08_14650, leuD.
3) (2R,3S)-3-Isopropylmalate => 4-Methyl-2-oxopentanoate. (2R,3S)-3-Isopropylmalate + NAD+ <=> (2S)-2-Isopropyl-3-oxosuccinate + NADH + H+ (R04426, EC 1.1.1.85). Catalysed by 3-isopropylmalate dehydrogenase: leuB (FPZ08_15835). Then: 4-Methyl-2-oxopentanoate + CO2 <=> (2S)-2-Isopropyl-3-oxosuccinate (R01652). Non-enzymatic.

## Citrate cycle, first carbon oxidation, oxaloacetate => 2-oxoglutarate (module M00010, partly present)
1) Oxaloacetate + Acetyl-CoA => Citrate. Citrate + CoA <=> Acetyl-CoA + H2O + Oxaloacetate (R00351, EC 2.3.3.1). Catalysed by citrate synthase: FPZ08_06070, FPZ08_06075, gltA (FPZ08_06220), FPZ08_19595.
2) Citrate => Isocitrate. Reaction R01325 then R01900 or R01324. No gene is listed for this step.
3) Isocitrate => 2-Oxoglutarate. Isocitrate + NADP+ <=> Oxalosuccinate + NADPH + H+ (R01899, EC 1.1.1.42). Catalysed by isocitrate dehydrogenase: FPZ08_08325. Then: Oxalosuccinate <=> 2-Oxoglutarate + CO2 (R00268, EC 1.1.1.42). Catalysed by isocitrate dehydrogenase: FPZ08_08325. Alternatively: Isocitrate + NADP+ <=> 2-Oxoglutarate + CO2 + NADPH + H+ (R00267, EC 1.1.1.42). Catalysed by isocitrate dehydrogenase: FPZ08_08325.

## Isoleucine biosynthesis, pyruvate => 2-oxobutanoate (module M00535, partly present)
1) Pyruvate => (R)-2-Methylmalate. Reaction R07399. No gene is listed for this step.
2) (R)-2-Methylmalate => 2-Methylmaleate. (R)-2-Methylmalate <=> 2-Methylmaleate + H2O (R03896, EC 4.2.1.35). Catalysed by 3-isopropylmalate/(R)-2-methylmalate dehydratase large subunit: FPZ08_14625, leuC; 3-isopropylmalate/(R)-2-methylmalate dehydratase small subunit: FPZ08_14650, leuD.
3) 2-Methylmaleate => D-erythro-3-Methylmalate. 2-Methylmaleate + H2O <=> D-erythro-3-Methylmalate (R03898, EC 4.2.1.35). Catalysed by 3-isopropylmalate/(R)-2-methylmalate dehydratase large subunit: FPZ08_14625, leuC; 3-isopropylmalate/(R)-2-methylmalate dehydratase small subunit: FPZ08_14650, leuD.
4) D-erythro-3-Methylmalate => 2-Oxobutanoate. 2-Oxobutanoate + CO2 + NADH + H+ <=> D-erythro-3-Methylmalate + NAD+ (R00994, EC 1.1.1.85). Catalysed by 3-isopropylmalate dehydrogenase: leuB.

## Further reactions
- L-Aspartate => 4-Phospho-L-aspartate. ATP + L-Aspartate <=> ADP + 4-Phospho-L-aspartate (R00480, EC 2.7.2.4). Catalysed by aspartate kinase: FPZ08_13625.
- 4-Phospho-L-aspartate => L-Aspartate 4-semialdehyde. L-Aspartate 4-semialdehyde + Orthophosphate + NADP+ <=> 4-Phospho-L-aspartate + NADPH + H+ (R02291, EC 1.2.1.11). Catalysed by aspartate-semialdehyde dehydrogenase: FPZ08_15740.
- Links 2-Oxoglutarate + L-Phenylalanine and L-Glutamate + Phenylpyruvate. L-Phenylalanine + 2-Oxoglutarate <=> Phenylpyruvate + L-Glutamate (R00694, EC 2.6.1.1). Catalysed by aspartate aminotransferase: FPZ08_09320.
- Links 2-Oxoglutarate + L-Tyrosine and L-Glutamate + 3-(4-Hydroxyphenyl)pyruvate. L-Tyrosine + 2-Oxoglutarate <=> 3-(4-Hydroxyphenyl)pyruvate + L-Glutamate (R00734, EC 2.6.1.1). Catalysed by aspartate aminotransferase: FPZ08_09320.
- 2-Oxoglutarate => Succinyl-CoA. 2-Oxoglutarate + CoA + NAD+ <=> Succinyl-CoA + CO2 + NADH + H+ (R08549, EC 1.2.1.105). Catalysed by 2-oxoglutarate dehydrogenase E1 component: FPZ08_10955; dihydrolipoyl dehydrogenase: lpdA (FPZ08_05605), FPZ08_10930; 2-oxoglutarate dehydrogenase E2 component (dihydrolipoamide succinyltransferase): odhB (FPZ08_10950).
- 2-Oxoadipate => Glutaryl-CoA. 2-Oxoadipate + CoA + NAD+ <=> Glutaryl-CoA + CO2 + NADH + H+ (R01933, EC 1.2.1.-). Catalysed by dihydrolipoyl dehydrogenase: lpdA, FPZ08_10930; 2-oxoglutarate dehydrogenase E2 component (dihydrolipoamide succinyltransferase): odhB.
- Pyruvate => Acetyl-CoA. Pyruvate + CoA + NAD+ <=> Acetyl-CoA + CO2 + NADH + H+ (R00209, EC 1.2.1.104). Catalysed by pyruvate dehydrogenase E1 component subunit alpha: pdhA (FPZ08_05630); pyruvate dehydrogenase E1 component subunit beta: FPZ08_05620; pyruvate dehydrogenase E1 component: FPZ08_09505; dihydrolipoyl dehydrogenase: lpdA, FPZ08_10930; pyruvate dehydrogenase E2 component (dihydrolipoyllysine-residue acetyltransferase): FPZ08_05615.
- 3-Methyl-2-oxobutanoic acid => 2-Methylpropanoyl-CoA. 3-Methyl-2-oxobutanoic acid + CoA + NAD+ <=> 2-Methylpropanoyl-CoA + CO2 + NADH + H+ (R01210, EC 1.2.1.25). Catalysed by dihydrolipoyl dehydrogenase: lpdA, FPZ08_10930.
- 2-Oxobutanoate <=> (S)-2-Aminobutanoate. (S)-2-Aminobutanoate + 2-Oxoglutarate <=> 2-Oxobutanoate + L-Glutamate (R10991, EC 2.6.1.42). Catalysed by branched-chain amino acid aminotransferase: FPZ08_09580, FPZ08_09995.
- (S)-3-Methyl-2-oxopentanoic acid => (S)-2-Methylbutanoyl-CoA. (S)-3-Methyl-2-oxopentanoic acid + CoA + NAD+ <=> (S)-2-Methylbutanoyl-CoA + CO2 + NADH + H+ (R03171, EC 1.2.1.25). Catalysed by dihydrolipoyl dehydrogenase: lpdA, FPZ08_10930.
- Oxaloacetate <=> L-Aspartate. L-Aspartate + 2-Oxoglutarate <=> Oxaloacetate + L-Glutamate (R00355, EC 2.6.1.1). Catalysed by aspartate aminotransferase: FPZ08_09320.
- alpha-Isopropylmalate => (2R,3S)-3-Isopropylmalate. (2R,3S)-3-Isopropylmalate <=> alpha-Isopropylmalate (R10170, EC 4.2.1.33). Catalysed by 3-isopropylmalate/(R)-2-methylmalate dehydratase large subunit: FPZ08_14625, leuC; 3-isopropylmalate/(R)-2-methylmalate dehydratase small subunit: FPZ08_14650, leuD.
- (2R,3S)-3-Isopropylmalate => 4-Methyl-2-oxopentanoate. (2R,3S)-3-Isopropylmalate + NAD+ <=> 4-Methyl-2-oxopentanoate + CO2 + NADH + H+ (R10052, EC 1.1.1.85). Catalysed by 3-isopropylmalate dehydrogenase: leuB.
- 4-Methyl-2-oxopentanoate <=> L-Leucine. L-Leucine + 2-Oxoglutarate <=> 4-Methyl-2-oxopentanoate + L-Glutamate (R01090, EC 2.6.1.42). Catalysed by branched-chain amino acid aminotransferase: FPZ08_09580, FPZ08_09995.
- 4-Methyl-2-oxopentanoate => 3-Methylbutanoyl-CoA. 4-Methyl-2-oxopentanoate + CoA + NAD+ <=> 3-Methylbutanoyl-CoA + CO2 + NADH + H+ (R01651, EC 1.2.1.25). Catalysed by dihydrolipoyl dehydrogenase: lpdA, FPZ08_10930.
- 2-(2'-Methylthio)ethylmalic acid <=> 3-(2'-Methylthio)ethylmalic acid (R08620, EC 4.2.1.170). Catalysed by 3-isopropylmalate/(R)-2-methylmalate dehydratase large subunit: FPZ08_14625, leuC.
- Links 2-Oxo-5-methylthiopentanoic acid and Homomethionine. 2-Oxo-5-methylthiopentanoic acid + L-Amino acid <=> Homomethionine + 2-Oxo acid (R08622, EC 2.6.1.-). Catalysed by branched-chain amino acid aminotransferase: FPZ08_09580, FPZ08_09995.
- 2-(3'-Methylthio)propylmalic acid <=> 3-(3'-Methylthio)propylmalic acid (R08624, EC 4.2.1.170). Catalysed by 3-isopropylmalate/(R)-2-methylmalate dehydratase large subunit: FPZ08_14625, leuC.
- Links 2-Oxo-6-methylthiohexanoic acid and Dihomomethionine. 2-Oxo-6-methylthiohexanoic acid + L-Amino acid <=> Dihomomethionine + 2-Oxo acid (R08626, EC 2.6.1.-). Catalysed by branched-chain amino acid aminotransferase: FPZ08_09580, FPZ08_09995.
- 2-(4'-Methylthio)butylmalic acid <=> 3-(4'-Methylthio)butylmalic acid (R08628, EC 4.2.1.170). Catalysed by 3-isopropylmalate/(R)-2-methylmalate dehydratase large subunit: FPZ08_14625, leuC.
- 2-(5'-Methylthio)pentylmalic acid <=> 3-(5'-Methylthio)pentylmalic acid (R08634, EC 4.2.1.170). Catalysed by 3-isopropylmalate/(R)-2-methylmalate dehydratase large subunit: FPZ08_14625, leuC.
- 2-(6'-Methylthio)hexylmalic acid <=> 3-(6'-Methylthio)hexylmalic acid (R08641, EC 4.2.1.170). Catalysed by 3-isopropylmalate/(R)-2-methylmalate dehydratase large subunit: FPZ08_14625, leuC.
- 2-(7'-Methylthio)heptylmalic acid <=> 3-(7'-Methylthio)heptylmalic acid (R08645, EC 4.2.1.170). Catalysed by 3-isopropylmalate/(R)-2-methylmalate dehydratase large subunit: FPZ08_14625, leuC.

## Modules complete in this genome
- Valine/isoleucine biosynthesis, pyruvate => valine / 2-oxobutanoate => isoleucine (M00019)
- Ornithine biosynthesis, glutamate => ornithine (M00028)
- Leucine biosynthesis, 2-oxoisovalerate => 2-oxoisocaproate (M00432)
- Pyruvate oxidation, pyruvate => acetyl-CoA (M00307)
